Tryptophan metabolism in an organism or community that the file does not name
Subsystem of S46_minglc_871_04-11-2021 (andreas-wagner-uzh/community-assembly-2022), a genome-scale metabolic model of an organism or community that the file does not name. It holds 5 reactions.
The model file names no subsystems; reactions are grouped by the subsystem or pathway that their identifiers have in BiGG, VMH, KEGG or MetaCyc, so a group may be only a fragment of its pathway.

1. N-Formyl-L-kynurenine amidohydrolase
   H2O + N-Formylkynurenine => for + L-Kynurenine  (cytosol)

2. L-Kynurenine hydrolase
   H2O + L-Kynurenine => L-Alanine + anth  (cytosol)

3. Anthranilate,tetrahydrobiopterin:oxygen oxidoreductase
   O2 + anth + Tetrahydrobiopterin => H2O + Dihydrobiopterin + 3-Hydroxyanthranilate  (cytosol)

4. rxn02743
   H2O + o-Aminomuconate => NH3 + 4-Oxalocrotonate  (cytosol)

5. 2-Aminophenol:oxygen oxidoreductase
   3 O2 + 4 o-Aminophenol => 6 H2O + 2 Isophenoxazine  (cytosol)